ecModel_batch (SysBioChalmers/EnzymeConstrained_humanModels): Amino sugar and nucleotide sugar metabolism
Organism: Homo sapiens
41 reactions and 25 genes.

1. HMR_7696
   dTTP + glucose-1-phosphate + H+ -> dTDP-glucose + PPi  (cytosol)

2. (No1) (HMR_7697No1)
   dTDP-glucose [cytosol] + 5.6689e-05 prot_O95455 [extracellular] -> 4,6-dideoxy-4-oxo-dTDP-D-glucose [cytosol] + H2O [cytosol]
   Genes: TGDS

3. HMR_8375, EC 3.2.1.14
   chitin-component + H2O -> N-acetylglucosamine  (cytosol)
   Genes: MANSC1

4. (No1) (HMR_4524No1)
   ATP [cytosol] + N-acetylglucosamine [cytosol] + 0.00017514 prot_Q9UJ70 [extracellular] -> ADP [cytosol] + H+ [cytosol] + N-acetylglucosamine-6-phosphate [cytosol]
   Genes: NAGK

5. (arm) (arm_HMR_4629)
   H2O + N-acetylglucosamine-6-phosphate -> pmet_HMR_4629  (cytosol)
   Genes: AMDHD2 or CEMP1

6. (No1) (HMR_4629No1)
   pmet_HMR_4629 [cytosol] + 1.0643e-07 prot_Q9Y303 [extracellular] -> acetate [cytosol] + glucosamine-6-phosphate [cytosol]
   Genes: AMDHD2

7. (arm) (arm_HMR_4299)
   glucosamine-6-phosphate + H2O -> pmet_HMR_4299  (cytosol)
   Genes: GNPDA1 or GNPDA2

8. (No1) (HMR_4299No1)
   pmet_HMR_4299 [cytosol] + 1.0684e-06 prot_P46926 [extracellular] -> fructose-6-phosphate [cytosol] + H+ [cytosol] + NH3 [cytosol]
   Genes: GNPDA1

9. (No1) (HMR_4300No1)
   fructose-6-phosphate [cytosol] + glutamine [cytosol] + 7.8247e-06 prot_Q06210 [extracellular] -> glucosamine-6-phosphate [cytosol] + glutamate [cytosol]
   Genes: GFPT1

10. (No1) (HMR_4628No1)
   acetyl-CoA [cytosol] + glucosamine-6-phosphate [cytosol] + 1.2569e-05 prot_Q96EK6 [extracellular] -> CoA [cytosol] + H+ [cytosol] + N-acetylglucosamine-6-phosphate [cytosol]
   Genes: GNPNAT1

11. (No1) (HMR_4631No1)
   N-acetylglucosamine-6-phosphate [cytosol] + 9.4482e-05 prot_O95394 [extracellular] -> N-acetylglucosamine-1-phosphate [cytosol]
   Genes: PGM3

12. (arm) (arm_HMR_4158)
   H+ + N-acetylglucosamine-1-phosphate + UTP -> pmet_HMR_4158  (cytosol)
   Genes: UAP1 or UAP1L1

13. (No1) (HMR_4158No1)
   pmet_HMR_4158 [cytosol] + 7.8691e-05 prot_Q16222 [extracellular] -> PPi [cytosol] + UDP-N-acetylglucosamine [cytosol]
   Genes: UAP1

14. (No1) (HMR_4526No1)
   H2O [cytosol] + UDP-N-acetylglucosamine [cytosol] + 8.0128e-05 prot_Q9Y223 [extracellular] -> H+ [cytosol] + N-acetyl-D-mannosamine [cytosol] + UDP [cytosol]
   Genes: GNE

15. (No1) (HMR_4528No1)
   ATP [cytosol] + N-acetyl-D-mannosamine [cytosol] + 8.0128e-05 prot_Q9Y223 [extracellular] -> ADP [cytosol] + H+ [cytosol] + N-acetylmannosamine-6-phosphate [cytosol]
   Genes: GNE

16. (No1) (HMR_4529No1)
   H2O [cytosol] + N-acetylmannosamine-6-phosphate [cytosol] + PEP [cytosol] + 0.00021204 prot_Q9NR45 [extracellular] -> N-acetylneuraminate-9-phosphate [cytosol] + Pi [cytosol]
   Genes: NANS

17. (No1) (HMR_4530No1)
   H2O [cytosol] + N-acetylneuraminate-9-phosphate [cytosol] + 2.8607e-07 prot_Q8TBE9 [extracellular] -> N-acetylneuraminate [cytosol] + Pi [cytosol]
   Genes: NANP

18. (No1) (HMR_8377No1)
   CTP [cytosol] + N-acetylneuraminate [cytosol] + 7.1408e-05 prot_Q8NFW8 [extracellular] -> CMP-N-acetylneuraminate [cytosol] + PPi [cytosol]
   Genes: CMAS

19. (reversible) (No1) (HMR_8373_REVNo1)
   N-acetylneuraminate [cytosol] + 1.7361e-05 prot_Q9BXD5 [extracellular] -> N-acetyl-D-mannosamine [cytosol] + pyruvate [cytosol]
   Genes: NPL

20. (No1) (HMR_8373No1)
   N-acetyl-D-mannosamine [cytosol] + pyruvate [cytosol] + 2.5253e-05 prot_Q9BXD5 [extracellular] -> N-acetylneuraminate [cytosol]
   Genes: NPL

21. (reversible) (No1) (HMR_4159_REVNo1)
   UDP-N-acetylglucosamine [cytosol] + 4.4587e-09 prot_Q14376 [extracellular] -> UDP-N-acetyl-D-galactosamine [cytosol]
   Genes: GALE

22. (No1) (HMR_4159No1)
   UDP-N-acetyl-D-galactosamine [cytosol] + 1.1205e-06 prot_Q14376 [extracellular] -> UDP-N-acetylglucosamine [cytosol]
   Genes: GALE

23. (No2) (HMR_4158No2)
   pmet_HMR_4158 [cytosol] + 1.1201 prot_Q3KQV9 [extracellular] -> PPi [cytosol] + UDP-N-acetylglucosamine [cytosol]
   Genes: UAP1L1

24. (No2) (HMR_4299No2)
   pmet_HMR_4299 [cytosol] + 1.0684e-06 prot_Q8TDQ7 [extracellular] -> fructose-6-phosphate [cytosol] + H+ [cytosol] + NH3 [cytosol]
   Genes: GNPDA2

25. (No2) (HMR_4629No2)
   pmet_HMR_4629 [cytosol] + 1.0643e-07 prot_Q6PRD7 [extracellular] -> acetate [cytosol] + glucosamine-6-phosphate [cytosol]
   Genes: CEMP1

26. (arm) (arm_HMR_3988)
   chitobiose + H2O -> pmet_HMR_3988  (lysosome)
   Genes: HEXB or HEXD or HEXA

27. (No1) (HMR_3988No1)
   pmet_HMR_3988 [lysosome] + 2.0032e-07 prot_P07686 [extracellular] -> 2 N-acetylglucosamine [lysosome]
   Genes: HEXB

28. (No2) (HMR_3988No2)
   pmet_HMR_3988 [lysosome] + 2.0032e-07 prot_Q8WVB3 [extracellular] -> 2 N-acetylglucosamine [lysosome]
   Genes: HEXD

29. (No3) (HMR_3988No3)
   pmet_HMR_3988 [lysosome] + 2.0032e-07 prot_P06865 [extracellular] -> 2 N-acetylglucosamine [lysosome]
   Genes: HEXA

30. (No1) (HMR_4124No1)
   H+ [endoplasmic reticulum] + UDP-glucuronate [endoplasmic reticulum] + 0.00016437 prot_Q8NBZ7 [extracellular] -> CO2 [endoplasmic reticulum] + UDP-xylose [endoplasmic reticulum]
   Genes: UXS1

31. (arm) (arm_HMR_4494)
   ATP + glucosamine -> pmet_HMR_4494  (cytosol)
   Genes: HKDC1 or HK1 or HK2

32. (No1) (HMR_4494No1)
   4.4587e-06 prot_Q2TB90 [extracellular] + pmet_HMR_4494 [cytosol] -> ADP [cytosol] + glucosamine-6-phosphate [cytosol] + H+ [cytosol]
   Genes: HKDC1

33. (No2) (HMR_4494No2)
   4.4587e-06 prot_P19367 [extracellular] + pmet_HMR_4494 [cytosol] -> ADP [cytosol] + glucosamine-6-phosphate [cytosol] + H+ [cytosol]
   Genes: HK1

34. (No3) (HMR_4494No3)
   4.4587e-06 prot_P52789 [extracellular] + pmet_HMR_4494 [cytosol] -> ADP [cytosol] + glucosamine-6-phosphate [cytosol] + H+ [cytosol]
   Genes: HK2

35. (No1) (HMR_4525No1)
   H2O [endoplasmic reticulum] + UDP-N-acetylglucosamine [endoplasmic reticulum] + 8.0128e-05 prot_Q9Y223 [extracellular] -> H+ [endoplasmic reticulum] + N-acetyl-D-mannosamine [endoplasmic reticulum] + UDP [endoplasmic reticulum]
   Genes: GNE

36. (No1) (HMR_8371No1)
   H2O [cytosol] + mannose-6-phosphate [cytosol] + PEP [cytosol] + 0.00021204 prot_Q9NR45 [extracellular] -> 3-deoxy-D-glycero-D-galacto-2-nonulosonic acid-9-phosphate [cytosol] + Pi [cytosol]
   Genes: NANS

37. (No1) (HMR_8672No1)
   H+ [Golgi apparatus] + UDP-glucuronate [Golgi apparatus] + 0.00016437 prot_Q8NBZ7 [extracellular] -> CO2 [Golgi apparatus] + UDP-xylose [Golgi apparatus]
   Genes: UXS1

38. (No1) (HMR_4532No1)
   CMP-neuNGc [cytosol] + PPi [cytosol] + 7.1408e-05 prot_Q8NFW8 [extracellular] -> CTP [cytosol] + neungc [cytosol]
   Genes: CMAS

39. (reversible) (No1) (HMR_4532_REVNo1)
   CTP [cytosol] + neungc [cytosol] + 7.1408e-05 prot_Q8NFW8 [extracellular] -> CMP-neuNGc [cytosol] + PPi [cytosol]
   Genes: CMAS

40. (No1) (HMR_4536No1)
   CMP-N-acetylneuraminate [nucleus] + PPi [nucleus] + 7.1408e-05 prot_Q8NFW8 [extracellular] -> CTP [nucleus] + N-acetylneuraminate [nucleus]
   Genes: CMAS

41. (reversible) (No1) (HMR_4536_REVNo1)
   CTP [nucleus] + N-acetylneuraminate [nucleus] + 7.1408e-05 prot_Q8NFW8 [extracellular] -> CMP-N-acetylneuraminate [nucleus] + PPi [nucleus]
   Genes: CMAS

Genes: MANSC1, HEXB, HEXD, HEXA, UXS1, UAP1, UAP1L1, GALE, GNPDA1, GNPDA2, GFPT1, HKDC1, HK1, HK2, NAGK, GNE, NANS, NANP, CMAS, GNPNAT1, AMDHD2, CEMP1, PGM3, TGDS, NPL